allOutput (diCenzo-GC/Rhizobium_review_article), a genome-scale metabolic model of an organism or community that the file does not name: subsystems with one or two reactions
The model file names no subsystems; reactions are grouped by the subsystem or pathway that their identifiers have in BiGG, VMH, KEGG or MetaCyc, so a group may be only a fragment of its pathway.

pentose phosphate pathway (oxidative branch) I
1. Glucose-6-phosphate 1-dehydrogenase (rxn00604), EC 1.1.1.363, 1.1.1.49
   NADP + D-glucose-6-phosphate ⇌ NADPH + H+ + 6-phospho-D-glucono-1-5-lactone  (cytosol)
   Genes: smc03070
   Note: PROTEIN_ASSOCIATION:Zwf;KEGG_RID:R00835;PROTEIN_CLASS:1.1.1.49;SUPPORT_LEVEL:Experimental;REFERENCES:Cerveñansky and Arias 1984; Barra et al 2003; This study

Methane metabolism
1. Fructose bisphosphate aldolase (rxn00786), EC 4.1.2.13
   D-fructose-1,6-bisphosphate ⇌ Glycerone-phosphate + Glyceraldehyde3-phosphate  (cytosol)
   Genes: smb21192 or smb20199 or smc03983
   Note: PROTEIN_ASSOCIATION:(CbbA2 or CbbA or FbaB);KEGG_RID:R01068;PROTEIN_CLASS:4.1.2.13;SUPPORT_LEVEL:Predicted;REFERENCES:;Each of these genes show similarity to genes encoding fructuse bisphosphate aldolases, however, it has not been experimentially determined which one(s) display this activity in S. meliloti.
2. Fructose-1 6-bisphosphatase (rxn00549), EC 3.1.3.11
   H2O + D-fructose-1,6-bisphosphate → Phosphate + H+ + D-fructose-6-phosphate  (cytosol)
   Genes: smb20202 or unknown gene
   Note: PROTEIN_ASSOCIATION:(CbbF or Unknown);KEGG_RID:R00762;PROTEIN_CLASS:3.1.3.11;SUPPORT_LEVEL:Experimental but incomplete;REFERENCES:Pickering and Oresnik 2008;Experimental data is consistent with cbbF encoding a fructose-1,6-bisphosphatase.  However, deletion of this gene does not prevent growth with gluconeogenic substrate suggesting at least one additional copy exists in the genome (diCenzo et al 2016a).

Carbon fixation in photosynthetic organisms
1. Transketolase   erythrulose-4-phosphate xylulose-5-phosphate (rxn00785), EC 2.2.1.1
   D-fructose-6-phosphate + Glyceraldehyde3-phosphate ⇌ D-Xylulose5-phosphate + D-Erythrose4-phosphate  (cytosol)
   Genes: smc03978
   Note: PROTEIN_ASSOCIATION:Tkt2;KEGG_RID:R01830;PROTEIN_CLASS:2.2.1.1;SUPPORT_LEVEL:Experimental;REFERENCES:Hawkins et al 2017a; Hawkins et al 2017b; This study;A second gene, tkt1, appears to have some Tkt activity and can partially complement a tkt2 mutant when over-expressed (Hawkins et al 2017b). But under the tested conditions, it does not appear sufficient for growth.

Carbon fixation pathways in prokaryotes
1. Succinate dehydrogenase (rxn00288), EC 1.3.99.1
   FAD + Succinate ⇌ Fumarate + FADH2  (cytosol)
   Genes: smc02466 and smc02465 and smc02464 and smc02463
   Note: PROTEIN_ASSOCIATION:(SdhB and SdhA and SdhD and SdhC);KEGG_RID:R00408;PROTEIN_CLASS:1.3.99.1;SUPPORT_LEVEL:Experimental;REFERENCES:Gardiol et al 1982; This study

L-lysine biosynthesis I
1. Dihydrodipicolinate synthase (rxn01644), EC 4.2.1.52
   Pyruvate + L-Aspartate4-semialdehyde → 2 H2O + H+ + Dihydrodipicolinate  (cytosol)
   Genes: smc02404
   Note: PROTEIN_ASSOCIATION:DapA1;KEGG_RID:R02292;PROTEIN_CLASS:4.2.1.52;SUPPORT_LEVEL:Experimental;REFERENCES:This study

Sulfur metabolism
1. adenosine 5 phosphate sulfite oxidized thioredoxin oxidoreductase (rxn05239), EC 1.8.4.8
   APS + trdrd → AMP + Sulfite + trdox  (cytosol)
   Genes: smc00092
   Note: PROTEIN_ASSOCIATION:CysH;KEGG_RID:R02021;PROTEIN_CLASS:1.8.4.8;SUPPORT_LEVEL:Experimental;REFERENCES:Abola et al 1999; This study
2. hydrogen-sulfide:NADP+ oxidoreductase (rxn00623), EC 1.8.1.2, 1.8.2.2
   3 H2O + 3 NADP + H2S ⇌ 3 NADPH + 4 H+ + Sulfite  (cytosol)
   Genes: smc02124
   Note: PROTEIN_ASSOCIATION:CysI;KEGG_RID:R00858;PROTEIN_CLASS:1.8.1.2;SUPPORT_LEVEL:Experimental;REFERENCES:Abbas et al 2002; This study

Phenylalanine metabolism
1. Phenylalanine transaminase (rxn00493), EC 2.6.1.1, 2.6.1.5, 2.6.1.57
   2-Oxoglutarate + L-Phenylalanine ⇌ L-Glutamate + Phenylpyruvate  (cytosol)
   Genes: smc02393 or smc00710 or sma0387 or smc03885
   Note: PROTEIN_ASSOCIATION:(HisC4 or HisC1 or HisC3 or HisC2);KEGG_RID:R00694;PROTEIN_CLASS:2.6.1.58;SUPPORT_LEVEL:Predicted;REFERENCES:Dunn 2015;Based on this TnSeq data, mutation of any of the chromosomal genes does not result in auxotrophy regardless of whether pSymA and pSymB are present.  Therefore, it is likely that at least two chromosomal copies are active, if not all four versions of this protein.

Biotin metabolism
1. Biotin:CoA ligase (AMP-forming) (rxn00792), EC 6.2.1.11, 6.3.4.10, 6.3.4.11
   PPi + Biotinyl-5-AMP ⇌ ATP + H+ + BIOT  (cytosol)
   Genes: smc01928
   Note: PROTEIN_ASSOCIATION:BirA;KEGG_RID:R01074;PROTEIN_CLASS:6.3.4.15;SUPPORT_LEVEL:Experimental;REFERENCES:This study
2. Biotinyl-5'-AMP:apo-[carboxylase] ligase (AMP-forming) (rxn06864), EC 6.3.4.10, 6.3.4.11, 6.3.4.15
   Biotinyl-5-AMP + Apo-[carboxylase] → AMP + Holo-[carboxylase]  (cytosol)
   Genes: smc01928
   Note: PROTEIN_ASSOCIATION:BirA;KEGG_RID:R05145;PROTEIN_CLASS:6.3.4.15;SUPPORT_LEVEL:Experimental;REFERENCES:This study

Glycerophospholipid metabolism
1. Glycerol-3-phosphate dehydrogenase (NADP) (rxn00612), EC 1.1.1.94
   NADP + Glycerol-3-phosphate ⇌ NADPH + H+ + Glycerone-phosphate  (cytosol)
   Genes: smc03229 or smb20499
   Note: PROTEIN_ASSOCIATION:(GpsA or Smb20499);KEGG_RID:R05680;PROTEIN_CLASS:1.1.1.261;SUPPORT_LEVEL:Experimental;REFERENCES:This study;In this TnSeq data, gpsA appeared essential only when pSymA and pSymB was absent.  This is consistent both the GpsA having the annotated function, and with a pSymA or pSymB encoded bypass mechanism.  A candidate is Smb20499, which is included in this reaction.  However, the Smb20499 protein is annotated as using FAD (not NADP) as a co-factor.  But when Smb20499 was included in this core model with a FAD co-factor, the TCA cycle was rendered non-essential, and so we ha

Glycerolipid metabolism
1. Glycerol kinase (rxn00615), EC 2.7.1.30
   ATP + Glycerol ⇌ ADP + Glycerol-3-phosphate  (cytosol)
   Genes: smb21009
   Note: PROTEIN_ASSOCIATION:GlpK;KEGG_RID:R00847;PROTEIN_CLASS:2.7.1.30;SUPPORT_LEVEL:Experimental;REFERENCES:Aneja and Charles 1999;This reaction has been included here as the synthesis of cardiolipid is associated with the release of a glycerol molecule, and this must be removed for the model to function.  However, GlpK is not normally essential, presumably as the glycerol can be exported instead or metabolized through other pathways.

D-Glutamine and D-glutamate metabolism
1. UDP-N-acetylmuramate:L-alanine ligase (ADP-forming) (rxn02286), EC 6.3.2.8
   ATP + L-Alanine + UDP-MurNAc → ADP + Phosphate + H+ + UDP-N-acetylmuramoyl-L-alanine  (cytosol)
   Genes: smc01867
   Note: PROTEIN_ASSOCIATION:MurC;KEGG_RID:R03193;PROTEIN_CLASS:6.3.2.8;SUPPORT_LEVEL:Experimental;REFERENCES:This study
2. UDP-N-acetylmuramoyl-L-alanyl-D-glutamate synthetase (rxn02008), EC 6.3.2.9
   ATP + D-Glutamate + UDP-N-acetylmuramoyl-L-alanine → ADP + Phosphate + H+ + UDP-N-acetylmuramoyl-L-alanyl-D-glutamate  (cytosol)
   Genes: smc01864
   Note: PROTEIN_ASSOCIATION:MurD;KEGG_RID:R02783;PROTEIN_CLASS:6.3.2.9;SUPPORT_LEVEL:Experimental;REFERENCES:Cowie et al 2006; This study

succinoglycan biosynthesis
1. UDP galactose:undecaprenyl-phosphate galactose phosphotransferase (rxn01119), EC 2.7.8.6
   UDP-galactose + Undecaprenylphosphate ⇌ UMP + alpha-D-Galactosyl-diphosphoundecaprenol  (cytosol)
   Genes: smb20946
   Note: PROTEIN_ASSOCIATION:ExoY;KEGG_RID:R01535;PROTEIN_CLASS:2.7.8.6;SUPPORT_LEVEL:Experimental;REFERENCES:Reuber and Walker 1993; Müller et al 1993

Pentose and glucuronate interconversions
1. UTP--glucose-1-phosphate uridylyltransferase (rxn00213), EC 2.7.7.9
   UTP + Glucose-1-phosphate ⇌ PPi + UDP-glucose  (cytosol)
   Genes: smc04023 or smb20960
   Note: PROTEIN_ASSOCIATION:(ExoN2 or ExoN);KEGG_RID:R00289;PROTEIN_CLASS:2.7.7.9;SUPPORT_LEVEL:Experimental;REFERENCES:Becker et al 1993b; This study;The chromosomal exoN2 gene was only essential in this TnSeq study when pSymA and pSymB were absent.  This is consistent with ExoN2 having the annotated function, and with a second copy on pSymA or pSymB.  This would be the exoN gene, which has some experimental evidence for its activity (Becker et al 1993b)
2. UDP-glucose 6-dehydrogenase (rxn00211), EC 1.1.1.22
   H2O + 2 NAD + UDP-glucose ⇌ 2 NADH + 3 H+ + UDPglucuronate  (cytosol)
   Genes: smc02641
   Note: PROTEIN_ASSOCIATION:RkpK;KEGG_RID:R00286;PROTEIN_CLASS:1.1.1.22;SUPPORT_LEVEL:Experimental;REFERENCES:Kereszt et al 1998

Galactose metabolism
1. UDPglucose 4-epimerase (rxn00214), EC 5.1.3.2
   UDP-glucose ⇌ UDP-galactose  (cytosol)
   Genes: smb20942
   Note: PROTEIN_ASSOCIATION:ExoB;KEGG_RID:R00291;PROTEIN_CLASS:5.1.3.2;SUPPORT_LEVEL:Experimental;REFERENCES:Buendia et al 1991

superpathway of (Kdo)2-lipid A biosynthesis
1. Arabinose-5-phosphate isomerase (rxn01117), EC 5.3.1.13
   D-Arabinose5-phosphate ⇌ D-Ribulose5-phosphate  (cytosol)
   Genes: smc02268 or smb20830 or smb20809
   Note: PROTEIN_ASSOCIATION:(KpsF3 or KpsF2 or KpsF1);KEGG_RID:R01530;PROTEIN_CLASS:5.3.1.13;SUPPORT_LEVEL:Experimental but incomplete;REFERENCES:This study;In this TnSeq data, kpsF3 was only essential when pSymA and pSymB was removed.  This is consistent with KpsF3 having the annotated function, with at least one additional copy encoded by pSymA or pSymB, with KpsF2 and KpsF1 being the best candidates.

Fructose and mannose metabolism
1. Phosphomannomutase (rxn01329), EC 5.4.2.8
   D-mannose-6-phosphate ⇌ D-Mannose1-phosphate  (cytosol)
   Genes: smb21081
   Note: PROTEIN_ASSOCIATION:ManB;KEGG_RID:R01818;PROTEIN_CLASS:5.4.2.8;SUPPORT_LEVEL:Predicted;REFERENCES:
2. Mannose-1-phosphate guanylyltransferase (rxn00640), EC 2.7.7.22
   GDP + D-Mannose1-phosphate ⇌ Phosphate + H+ + GDP-mannose  (cytosol)
   Genes: smb21082
   Note: PROTEIN_ASSOCIATION:ManC;KEGG_RID:R00883;PROTEIN_CLASS:2.7.7.22;SUPPORT_LEVEL:Predicted;REFERENCES:

Fatty Acid Degradation
1. Acetyl-CoA acetyltransferase (rxn00178), EC 2.3.1.9
   2 Acetyl-CoA ⇌ CoA + Acetoacetyl-CoA  (cytosol)
   Genes: smc03879
   Note: PROTEIN_ASSOCIATION:PhbA;KEGG_RID:R00238;PROTEIN_CLASS:2.3.1.16;SUPPORT_LEVEL:Experimental;REFERENCES:Trainer 2009

beta-Alanine metabolism
1. L-Aspartate 1-carboxy-lyase (rxn00346), EC 4.1.1.11, 4.1.1.15
   L-Aspartate + H+ → CO2 + beta-Alanine  (cytosol)
   Genes: UnknownC
   Note: PROTEIN_ASSOCIATION:UnknownC;KEGG_RID:R00489;PROTEIN_CLASS:4.1.1.11;SUPPORT_LEVEL:;REFERENCES:
2. Pantoate--beta-alanine ligase (rxn01791), EC 6.3.2.1
   ATP + beta-Alanine + Pantoate → PPi + AMP + PAN  (cytosol)
   Genes: smc01880
   Note: PROTEIN_ASSOCIATION:PanC;KEGG_RID:R02473;PROTEIN_CLASS:6.3.2.1;SUPPORT_LEVEL:Experimental;REFERENCES:This study

Butirosin and neomycin biosynthesis
1. NADPH-dependent FMN reductase (rxn03975), EC 1.5.1.-, 1.5.1.29, 1.5.1.38
   NADPH + FMN + H+ → NADP + FMNH2  (cytosol)
   Genes: smb20573
   Note: PROTEIN_ASSOCIATION:Smb20573;KEGG_RID:R05706;PROTEIN_CLASS:1.5.1.29;SUPPORT_LEVEL:Predicted;REFERENCES:;This is not an essential reaction since other enzymes can reduce FMN, but this one was included to ensure sufficient flux without disturbing other reactions, and KEGG includes this enzyme as catalyzing this reaction.

Carotenoid biosynthesis
1. Geranylgeranyl-diphosphate:geranylgeranyl-diphosphate (rxn01489), EC 2.5.1.32, 2.5.1.99
   2 Geranylgeranyl diphosphate → PPi + Prephytoene diphosphate  (cytosol)
   Genes: smc02055
   Note: PROTEIN_ASSOCIATION:CrtB;KEGG_RID:R02065;PROTEIN_CLASS:2.5.1.32;SUPPORT_LEVEL:Experimental;REFERENCES:This study
2. prephytoene diphosphate:geranylgeranyl-diphosphate (rxn05031), EC 2.5.1.32
   Prephytoene diphosphate → PPi + Phytoene  (cytosol)
   Genes: smc02055
   Note: PROTEIN_ASSOCIATION:CrtB;KEGG_RID:R07270;PROTEIN_CLASS:2.5.1.32;SUPPORT_LEVEL:Experimental;REFERENCES:This study

ATP biosynthesis
1. ATP synthase (four protons for one ATP) (rxn10042), EC 3.6.3.14, 7.1.2.2
   ADP [cytosol] + Phosphate [cytosol] + 4 H+ [extracellular space] ⇌ H2O [cytosol] + ATP [cytosol] + 3 H+ [cytosol]
   Genes: smc00870 and smc02498 and smc00868 and smc00869 and smc00872 and smc02501 and smc02500 and smc02499 and smc00871 and smc02502
   Note: PROTEIN_ASSOCIATION:(AtpE and AtpH and AtpF and AtpF2 and AtpI and AtpD and AtpG and AtpA and AtpB and AtpC);KEGG_RID:R00086;PROTEIN_CLASS:3.6.3.14;SUPPORT_LEVEL:Experimental but incomplete;REFERENCES:Cowie et al 2006; This study;All genes had no or few insertions in this TnSeq data, except for atpI which is expected to be non-essential (Gay 1984) but has not been characterized in S. meliloti.

(aminomethyl)phosphonate degradation
1. Pyrophosphate phosphohydrolase (rxn00001), EC 3.6.1.1
   H2O + PPi → 2 Phosphate + 2 H+  (cytosol)
   Genes: smc03239
   Note: PROTEIN_ASSOCIATION:Ppa;KEGG_RID:R00004;PROTEIN_CLASS:3.6.1.1;SUPPORT_LEVEL:Experimental;REFERENCES:This study

Nitrogen metabolism
1. Carbonic acid hydro-lyase (rxn00102), EC 4.2.1.1
   H+ + H2CO3 ⇌ H2O + CO2  (cytosol)
   Genes: smc04083
   Note: PROTEIN_ASSOCIATION:CynT;KEGG_RID:R00132;PROTEIN_CLASS:4.2.1.1;SUPPORT_LEVEL:Experimental;REFERENCES:This study